Model Exported from COBRA Toolbox (hongzhonglu/yeast_GEM_multi_omics_analysis): Nitrogen metabolism
Organism: Saccharomyces cerevisiae S288C
4 reactions and 1 gene.

reaction | equation | compartment | EC | gene rule | PMID
bicarbonate formation | CO2 + H2O <-> bicarbonate + H+ | cytoplasm | - | - | -
bicarbonate formation | CO2 + H2O <-> bicarbonate + H+ | cytoplasm | - | - | -
bicarbonate formation | CO2 + H2O <-> bicarbonate + H+ | cytoplasm | - | NCE103 | -
bicarbonate formation | CO2 + H2O <-> bicarbonate + H+ | cytoplasm | - | - | -